# Biosynthesis of cofactors - Porphyrobacter sp. CACIAM 03H1
KEGG pathway porc01240
Organism: Porphyrobacter sp. CACIAM 03H1 (Prokaryotes > Bacteria > Alphaproteobacteria > Porphyrobacter)
Genes are placed on KEGG's reference pathway by orthology. The organism may not use every step.
Only part of this genome's gene assignments is listed here.
Class: Pathway map

## Adenine ribonucleotide biosynthesis, IMP => ADP,ATP (module M00049, complete in this genome)
(1) IMP => N6-(1,2-Dicarboxyethyl)-AMP. GTP + IMP + L-Aspartate <=> GDP + Orthophosphate + N6-(1,2-Dicarboxyethyl)-AMP (R01135, EC 6.3.4.4). Catalysed by adenylosuccinate synthase: CBR61_06910.
(2) N6-(1,2-Dicarboxyethyl)-AMP => AMP. N6-(1,2-Dicarboxyethyl)-AMP <=> Fumarate + AMP (R01083, EC 4.3.2.2). Catalysed by adenylosuccinate lyase: CBR61_11950.
(3) AMP => ADP. Reaction R00127 or R00333.
(4) ADP => ATP. Reaction R00331.

## Lipoic acid biosynthesis, plants and bacteria, octanoyl-ACP => dihydrolipoyl-E2/H (module M00881, complete in this genome)
(1) Octanoyl-[acp] => [Lipoyl-carrier protein E2]-N6-octanoyl-L-lysine. Reaction R12427.
(2) [Lipoyl-carrier protein E2]-N6-octanoyl-L-lysine => Enzyme N6-(dihydrolipoyl)lysine. [Lipoyl-carrier protein E2]-N6-octanoyl-L-lysine + [Fe-S] cluster scaffold protein carrying a [4Fe-4S]2+ cluster + 2 S-Adenosyl-L-methionine + 2 Reduced [2Fe-2S] ferredoxin + 8 H+ <=> Enzyme N6-(dihydrolipoyl)lysine + [Fe-S] cluster scaffold protein + 2 Hydrogen sulfide + 4 Fe2+ + 2 L-Methionine + 2 5'-Deoxyadenosine + 2 Oxidized [2Fe-2S] ferredoxin (R12423, EC 2.8.1.8). Catalysed by lipoyl synthase: lipA (CBR61_10810).
(3) From the substrate of step 1: Octanoyl-[acp] => [Glycine cleavage system H]-N6-octanoyl-L-lysine. Reaction R12428.
(4) [Glycine cleavage system H]-N6-octanoyl-L-lysine => Dihydrolipoylprotein. [Glycine cleavage system H]-N6-octanoyl-L-lysine + [Fe-S] cluster scaffold protein carrying a [4Fe-4S]2+ cluster + 2 S-Adenosyl-L-methionine + 2 Reduced [2Fe-2S] ferredoxin + 8 H+ <=> Dihydrolipoylprotein + [Fe-S] cluster scaffold protein + 2 Hydrogen sulfide + 4 Fe2+ + 2 L-Methionine + 2 5'-Deoxyadenosine + 2 Oxidized [2Fe-2S] ferredoxin (R12424, EC 2.8.1.8). Catalysed by lipoyl synthase: lipA.

## Pimeloyl-ACP biosynthesis, BioC-BioH pathway, malonyl-ACP => pimeloyl-ACP (module M00572, partly present)
(1) Malonyl-[acyl-carrier protein] => Malonyl-[acp] methyl ester. Reaction R09543.
(2) Malonyl-[acp] methyl ester => 3-Ketoglutaryl-[acp] methyl ester. Malonyl-[acp] methyl ester + Malonyl-[acyl-carrier protein] <=> 3-Ketoglutaryl-[acp] methyl ester + CO2 + Acyl-carrier protein (R10115, EC 2.3.1.179). Catalysed by 3-oxoacyl-[acyl-carrier-protein] synthase II: fabF (CBR61_08410).
(3) 3-Ketoglutaryl-[acp] methyl ester => 3-Hydroxyglutaryl-[acp] methyl ester. 3-Ketoglutaryl-[acp] methyl ester + NADPH + H+ <=> 3-Hydroxyglutaryl-[acp] methyl ester + NADP+ (R10116, EC 1.1.1.100). Catalysed by 3-oxoacyl-[acyl-carrier protein] reductase: fabG (CBR61_11670), CBR61_14845.
(4) 3-Hydroxyglutaryl-[acp] methyl ester => Enoylglutaryl-[acp] methyl ester. 3-Hydroxyglutaryl-[acp] methyl ester <=> Enoylglutaryl-[acp] methyl ester + H2O (R10117, EC 4.2.1.59). Catalysed by 3-hydroxyacyl-[acyl-carrier-protein] dehydratase: fabZ (CBR61_08255).
(5) Enoylglutaryl-[acp] methyl ester => Glutaryl-[acp] methyl ester. Reaction R10118.
(6) Glutaryl-[acp] methyl ester => 3-Ketopimeloyl-[acp] methyl ester. Glutaryl-[acp] methyl ester + Malonyl-[acyl-carrier protein] <=> 3-Ketopimeloyl-[acp] methyl ester + CO2 + Acyl-carrier protein (R10119, EC 2.3.1.179). Catalysed by 3-oxoacyl-[acyl-carrier-protein] synthase II: fabF.
(7) 3-Ketopimeloyl-[acp] methyl ester => 3-Hydroxypimeloyl-[acp] methyl ester. 3-Ketopimeloyl-[acp] methyl ester + NADPH + H+ <=> 3-Hydroxypimeloyl-[acp] methyl ester + NADP+ (R10120, EC 1.1.1.100). Catalysed by 3-oxoacyl-[acyl-carrier protein] reductase: fabG, CBR61_14845.
(8) 3-Hydroxypimeloyl-[acp] methyl ester => Enoylpimeloyl-[acp] methyl ester. 3-Hydroxypimeloyl-[acp] methyl ester <=> Enoylpimeloyl-[acp] methyl ester + H2O (R10121, EC 4.2.1.59). Catalysed by 3-hydroxyacyl-[acyl-carrier-protein] dehydratase: fabZ.
(9) Enoylpimeloyl-[acp] methyl ester => Pimeloyl-[acyl-carrier protein] methyl ester. Reaction R10122.
(10) Pimeloyl-[acyl-carrier protein] methyl ester => Pimeloyl-[acyl-carrier protein]. Reaction R09725.

## Thiamine biosynthesis, archaea, AIR (+ NAD+) => TMP/TPP (module M00896, partly present)
(1) Glycine + NAD+ => ADP-5-ethyl-4-methylthiazole-2-carboxylate. Reaction R12026.
(2) ADP-5-ethyl-4-methylthiazole-2-carboxylate => 2-(2-Carboxy-4-methylthiazol-5-yl)ethyl phosphate. Reaction R10711.
(3) New starting compound: Aminoimidazole ribotide => 4-Amino-2-methyl-5-(phosphooxymethyl)pyrimidine. Aminoimidazole ribotide + S-Adenosyl-L-methionine <=> 4-Amino-2-methyl-5-(phosphooxymethyl)pyrimidine + 5'-Deoxyadenosine + L-Methionine + Formate + CO (R03472, EC 4.1.99.17). Catalysed by phosphomethylpyrimidine synthase: CBR61_05195.
(4) 4-Amino-2-methyl-5-(phosphooxymethyl)pyrimidine => 4-Amino-5-hydroxymethyl-2-methylpyrimidine diphosphate. ATP + 4-Amino-2-methyl-5-(phosphooxymethyl)pyrimidine <=> ADP + 4-Amino-5-hydroxymethyl-2-methylpyrimidine diphosphate (R04509, EC 2.7.4.7). Catalysed by hydroxymethylpyrimidine/phosphomethylpyrimidine kinase: thiD (CBR61_04705).
(5) 4-Amino-5-hydroxymethyl-2-methylpyrimidine diphosphate + 2-(2-Carboxy-4-methylthiazol-5-yl)ethyl phosphate => Thiamin monophosphate. Reaction R10712.
(6) Thiamin monophosphate => Thiamin diphosphate. ATP + Thiamin monophosphate <=> ADP + Thiamin diphosphate (R00617, EC 2.7.4.16). Catalysed by thiamine-monophosphate kinase: thiL (CBR61_07410).

## Further reactions
Uroporphyrinogen III => Precorrin 2. 2 S-Adenosyl-L-methionine + Uroporphyrinogen III <=> 2 S-Adenosyl-L-homocysteine + Precorrin 2 (R03194, EC 2.1.1.107). Catalysed by uroporphyrin-III C-methyltransferase: cobA (CBR61_06690).
Hydrogenobyrinate a,c diamide => Cob(II)yrinate a,c diamide. Hydrogenobyrinate a,c diamide + Cobalt ion + ATP + H2O <=> Cob(II)yrinate a,c diamide + Orthophosphate + ADP + H+ (R05227, EC 6.6.1.2). Catalysed by cobaltochelatase CobS: cobS (CBR61_07475); cobaltochelatase CobT: cobT (CBR61_13320).
Coproporphyrinogen III => Protoporphyrinogen IX. Coproporphyrinogen III + 2 S-Adenosyl-L-methionine <=> Protoporphyrinogen IX + 2 CO2 + 2 L-Methionine + 2 5'-Deoxyadenosine (R06895, EC 1.3.98.3). Catalysed by oxygen-independent coproporphyrinogen III oxidase: hemN (CBR61_06090).
GTP => 2,5-Diamino-6-(5-phospho-D-ribosylamino)pyrimidin-4(3H)-one. GTP + 4 H2O <=> Formate + 2,5-Diamino-6-(5-phospho-D-ribosylamino)pyrimidin-4(3H)-one + 2 Orthophosphate (R00425, EC 3.5.4.25). Catalysed by GTP cyclohydrolase II: ribA (CBR61_03205); 3,4-dihydroxy 2-butanone 4-phosphate synthase / GTP cyclohydrolase II: ribB (CBR61_10255).
2,5-Diamino-6-(5-phospho-D-ribosylamino)pyrimidin-4(3H)-one => 5-Amino-6-(5'-phosphoribosylamino)uracil. 2,5-Diamino-6-(5-phospho-D-ribosylamino)pyrimidin-4(3H)-one + H2O <=> 5-Amino-6-(5'-phosphoribosylamino)uracil + Ammonia (R03459, EC 3.5.4.26). Catalysed by diaminohydroxyphosphoribosylaminopyrimidine deaminase / 5-amino-6-(5-phosphoribosylamino)uracil reductase: ribD (CBR61_15890).
5-Amino-6-(5'-phosphoribosylamino)uracil => 5-Amino-6-(5'-phospho-D-ribitylamino)uracil. 5-Amino-6-(5'-phospho-D-ribitylamino)uracil + NADP+ <=> 5-Amino-6-(5'-phosphoribosylamino)uracil + NADPH + H+ (R03458, EC 1.1.1.193). Catalysed by diaminohydroxyphosphoribosylaminopyrimidine deaminase / 5-amino-6-(5-phosphoribosylamino)uracil reductase: ribD.
D-Ribulose 5-phosphate => L-3,4-Dihydroxybutan-2-one 4-phosphate. D-Ribulose 5-phosphate <=> L-3,4-Dihydroxybutan-2-one 4-phosphate + Formate (R07281, EC 4.1.99.12). Catalysed by 3,4-dihydroxy 2-butanone 4-phosphate synthase: ribB (CBR61_05760); 3,4-dihydroxy 2-butanone 4-phosphate synthase / GTP cyclohydrolase II: ribB.
1-Deoxy-D-xylulose 5-phosphate + Iminoglycine + Thiocarboxy-[sulfur-carrier protein] => 2-[(2R,5Z)-2-Carboxy-4-methylthiazol-5(2H)-ylidene]ethyl phosphate. 1-Deoxy-D-xylulose 5-phosphate + Iminoglycine + Thiocarboxy-[sulfur-carrier protein] <=> 2-[(2R,5Z)-2-Carboxy-4-methylthiazol-5(2H)-ylidene]ethyl phosphate + Sulfur-carrier protein + 2 H2O (R10247, EC 2.8.1.10). Catalysed by thiazole synthase: thiS (CBR61_02210).
Demethylmenaquinol => Menaquinol. Demethylmenaquinol + S-Adenosyl-L-methionine <=> Menaquinol + S-Adenosyl-L-homocysteine (R09736, EC 2.1.1.163). Catalysed by demethylmenaquinone methyltransferase / 2-methoxy-6-polyprenyl-1,4-benzoquinol methylase: ubiE (CBR61_16220).
2-Polyprenyl-6-hydroxyphenol => 2-Polyprenyl-6-methoxyphenol. 2-Polyprenyl-6-hydroxyphenol + S-Adenosyl-L-methionine <=> 2-Polyprenyl-6-methoxyphenol + S-Adenosyl-L-homocysteine (R08769, EC 2.1.1.222). Catalysed by 2-polyprenyl-6-hydroxyphenyl methylase / 3-demethylubiquinone-9 3-methyltransferase: CBR61_00205.
2-Methoxy-6-all-trans-polyprenyl-1,4-benzoquinol => 5-Methoxy-2-methyl-3-(all-trans-polyprenyl)benzene-1,4-diol. S-Adenosyl-L-methionine + 2-Methoxy-6-all-trans-polyprenyl-1,4-benzoquinol <=> S-Adenosyl-L-homocysteine + 5-Methoxy-2-methyl-3-(all-trans-polyprenyl)benzene-1,4-diol (R09737, EC 2.1.1.201). Catalysed by demethylmenaquinone methyltransferase / 2-methoxy-6-polyprenyl-1,4-benzoquinol methylase: ubiE.
5-Methoxy-2-methyl-3-(all-trans-polyprenyl)benzene-1,4-diol => 3-Demethylubiquinol. 5-Methoxy-2-methyl-3-(all-trans-polyprenyl)benzene-1,4-diol + Reduced acceptor + Oxygen <=> 3-Demethylubiquinol + Acceptor + H2O (R12067, EC 1.14.99.60). Catalysed by 3-demethoxyubiquinol 3-hydroxylase: CBR61_01785.
3-Demethylubiquinol => Ubiquinol. S-Adenosyl-L-methionine + 3-Demethylubiquinol <=> S-Adenosyl-L-homocysteine + Ubiquinol (R12657, EC 2.1.1.64). Catalysed by 2-polyprenyl-6-hydroxyphenyl methylase / 3-demethylubiquinone-9 3-methyltransferase: CBR61_00205.
3-Hydroxy-L-kynurenine => 3-Hydroxyanthranilate. 3-Hydroxy-L-kynurenine + H2O <=> 3-Hydroxyanthranilate + L-Alanine (R02668, EC 3.7.1.3). Catalysed by kynureninase: kynU (CBR61_00900).
Quinolinate => Nicotinate D-ribonucleotide. Nicotinate D-ribonucleotide + Diphosphate + CO2 <=> Quinolinate + 5-Phospho-alpha-D-ribose 1-diphosphate (R03348, EC 2.4.2.19). Catalysed by nicotinate-nucleotide pyrophosphorylase (carboxylating): nadC (CBR61_02815).
Deamino-NAD+ => NAD+. ATP + Deamino-NAD+ + L-Glutamine + H2O <=> AMP + Diphosphate + NAD+ + L-Glutamate (R00257, EC 6.3.5.1). Catalysed by NAD+ synthase (glutamine-hydrolysing): CBR61_12650.
Glycine => 5-Aminolevulinate. Succinyl-CoA + Glycine <=> 5-Aminolevulinate + CoA + CO2 (R00830, EC 2.3.1.37). Catalysed by 5-aminolevulinate synthase: hemA (CBR61_08985), hemA (CBR61_15060).
6-(Hydroxymethyl)-7,8-dihydropterin => Dihydropteroate. 6-(Hydroxymethyl)-7,8-dihydropterin + 4-Aminobenzoate <=> Dihydropteroate + H2O (R03066, EC 2.5.1.15). Catalysed by dihydropteroate synthase: folP (CBR61_07175).
6-Hydroxymethyl-7,8-dihydropterin diphosphate => Dihydropteroate. 6-Hydroxymethyl-7,8-dihydropterin diphosphate + 4-Aminobenzoate <=> Diphosphate + Dihydropteroate (R03067, EC 2.5.1.15). Catalysed by dihydropteroate synthase: folP.
Dihydropteroate => Dihydrofolate. ATP + Dihydropteroate + L-Glutamate <=> ADP + Orthophosphate + Dihydrofolate (R02237, EC 6.3.2.12, 6.3.2.17). Catalysed by dihydrofolate synthase / folylpolyglutamate synthase: CBR61_11995.
L-Gulonate => L-Gulono-1,4-lactone. L-Gulono-1,4-lactone + H2O <=> L-Gulonate (R02933, EC 3.1.1.17). Catalysed by gluconolactonase: CBR61_04990.
2-Oxo-3-hydroxy-4-phosphobutanoate <=> O-Phospho-4-hydroxy-L-threonine. O-Phospho-4-hydroxy-L-threonine + 2-Oxoglutarate <=> 2-Oxo-3-hydroxy-4-phosphobutanoate + L-Glutamate (R05085, EC 2.6.1.52). Catalysed by phosphoserine aminotransferase: CBR61_06890.
3-Methyl-2-oxobutanoic acid => 2-Dehydropantoate. 5,10-Methylenetetrahydrofolate + 3-Methyl-2-oxobutanoic acid + H2O <=> Tetrahydrofolate + 2-Dehydropantoate (R01226, EC 2.1.2.11). Catalysed by 3-methyl-2-oxobutanoate hydroxymethyltransferase: panB (CBR61_09850).
Thiamin monophosphate => Thiamine. Thiamin monophosphate + H2O <=> Thiamine + Orthophosphate (R02135, EC 3.1.3.1). Catalysed by alkaline phosphatase: CBR61_03195.
L-Glutamine => Carbamoyl phosphate. 2 ATP + L-Glutamine + HCO3- + H2O <=> 2 ADP + Orthophosphate + L-Glutamate + Carbamoyl phosphate (R00575, EC 6.3.5.5). Catalysed by carbamoyl-phosphate synthase large subunit: CBR61_10195.
N-Carbamoyl-L-aspartate => (S)-Dihydroorotate. (S)-Dihydroorotate + H2O <=> N-Carbamoyl-L-aspartate (R01993, EC 3.5.2.3). Catalysed by dihydroorotase: CBR61_07645.
Orotidine 5'-phosphate => UMP. Orotidine 5'-phosphate <=> UMP + CO2 (R00965, EC 4.1.1.23). Catalysed by orotidine-5'-phosphate decarboxylase: pyrF (CBR61_11960).
Dethiobiotin => Biotin. Dethiobiotin + Sulfur donor + 2 S-Adenosyl-L-methionine + 2 e- + 2 H+ <=> Biotin + 2 L-Methionine + 2 5'-Deoxyadenosine (R01078, EC 2.8.1.6). Catalysed by biotin synthase: bioB (CBR61_09110).
L-Valine <=> 3-Methyl-2-oxobutanoic acid. L-Valine + 2-Oxoglutarate <=> 3-Methyl-2-oxobutanoic acid + L-Glutamate (R01214, EC 2.6.1.42). Catalysed by branched-chain amino acid aminotransferase: CBR61_12610.
GTP => (8S)-3',8-Cyclo-7,8-dihydroguanosine 5'-triphosphate. GTP + S-Adenosyl-L-methionine + Reduced acceptor <=> (8S)-3',8-Cyclo-7,8-dihydroguanosine 5'-triphosphate + 5'-Deoxyadenosine + L-Methionine + Acceptor (R09394, EC 4.1.99.22). Catalysed by GTP 3',8-cyclase: moaA (CBR61_07590).
(8S)-3',8-Cyclo-7,8-dihydroguanosine 5'-triphosphate => Precursor Z. (8S)-3',8-Cyclo-7,8-dihydroguanosine 5'-triphosphate + H2O <=> Precursor Z + Diphosphate (R11372, EC 4.6.1.17). Catalysed by cyclic pyranopterin monophosphate synthase: moaC (CBR61_10965).
Molybdopterin => Adenylated molybdopterin. ATP + Molybdopterin <=> Diphosphate + Adenylated molybdopterin (R09726, EC 2.7.7.75). Catalysed by molybdopterin adenylyltransferase: moaB (CBR61_11340).
UTP => CTP. ATP + UTP + Ammonia <=> ADP + Orthophosphate + CTP (R00571, EC 6.3.4.2). Catalysed by CTP synthase: CBR61_10920.
UTP => CTP. ATP + UTP + L-Glutamine + H2O <=> ADP + Orthophosphate + CTP + L-Glutamate (R00573, EC 6.3.4.2). Catalysed by CTP synthase: CBR61_10920.
Tetrahydrofolate => 5,10-Methylenetetrahydrofolate. 5,10-Methylenetetrahydrofolate + Glycine + H2O <=> Tetrahydrofolate + L-Serine (R00945, EC 2.1.2.1). Catalysed by glycine hydroxymethyltransferase: glyA (CBR61_10135).
L-Glutamate => gamma-L-Glutamyl-L-cysteine. ATP + L-Glutamate + L-Cysteine <=> ADP + Orthophosphate + gamma-L-Glutamyl-L-cysteine (R00894, EC 6.3.2.2). Catalysed by glutamate---cysteine ligase: CBR61_07700.
7,8-Dihydroneopterin 3'-triphosphate => 7,8-Dihydroneopterin. 7,8-Dihydroneopterin 3'-triphosphate + 3 H2O <=> 7,8-Dihydroneopterin + 3 Orthophosphate (R04620, EC 3.1.3.1). Catalysed by alkaline phosphatase: CBR61_03195; alkaline phosphatase D: CBR61_07180.
Chorismate => 4-Amino-4-deoxychorismate. Chorismate + L-Glutamine <=> 4-Amino-4-deoxychorismate + L-Glutamate (R01716, EC 2.6.1.85). Catalysed by para-aminobenzoate synthetase / 4-amino-4-deoxychorismate lyase: pabB (CBR61_03165).
4-Amino-4-deoxychorismate => 4-Aminobenzoate. 4-Amino-4-deoxychorismate <=> 4-Aminobenzoate + Pyruvate (R05553, EC 4.1.3.38). Catalysed by para-aminobenzoate synthetase / 4-amino-4-deoxychorismate lyase: pabB.
Phylloquinone => Phylloquinol. Phylloquinone + NADH + H+ <=> Phylloquinol + NAD+ (R03816, EC 1.6.5.2). Catalysed by NAD(P)H dehydrogenase (quinone): wrbA (CBR61_05020).
GTP => 7,8-Dihydroneopterin 3'-triphosphate. GTP + H2O <=> 7,8-Dihydroneopterin 3'-triphosphate + Formate (R00424, EC 3.5.4.16). Catalysed by GTP cyclohydrolase IA: folE (CBR61_09455).
Menaquinone => Menaquinol. Menaquinone + H+ + NADH <=> Menaquinol + NAD+ (R02964, EC 1.6.5.2). Catalysed by NAD(P)H dehydrogenase (quinone): wrbA.
Tetrahydrofolate <=> THF-L-glutamate. ATP + Tetrahydrofolate + L-Glutamate <=> ADP + Orthophosphate + THF-L-glutamate (R00942, EC 6.3.2.17). Catalysed by dihydrofolate synthase / folylpolyglutamate synthase: CBR61_11995.
4-Amino-5-hydroxymethyl-2-methylpyrimidine => 4-Amino-2-methyl-5-(phosphooxymethyl)pyrimidine. ATP + 4-Amino-5-hydroxymethyl-2-methylpyrimidine <=> ADP + 4-Amino-2-methyl-5-(phosphooxymethyl)pyrimidine (R03471, EC 2.7.1.49). Catalysed by hydroxymethylpyrimidine/phosphomethylpyrimidine kinase: thiD.
Enzyme N6-(dihydrolipoyl)lysine <=> Enzyme N6-(lipoyl)lysine. Enzyme N6-(dihydrolipoyl)lysine + NAD+ <=> Enzyme N6-(lipoyl)lysine + NADH + H+ (R07618, EC 1.8.1.4). Catalysed by dihydrolipoyl dehydrogenase: lpdA (CBR61_10690), lpdA (CBR61_12300).
THF-polyglutamate <=> THF-polyglutamate. ATP + THF-polyglutamate(n) + L-Glutamate <=> ADP + Orthophosphate + THF-polyglutamate(n+1) (R04241, EC 6.3.2.17). Catalysed by dihydrofolate synthase / folylpolyglutamate synthase: CBR61_11995.

## Other genes on the map
folK (CBR61_04050): 2-amino-4-hydroxy-6-hydroxymethyldihydropteridine diphosphokinase [K00950; EC 2.7.6.3]

## Modules complete in this genome
Adenine ribonucleotide biosynthesis, IMP => ADP,ATP (M00049)
Lipoic acid biosynthesis, plants and bacteria, octanoyl-ACP => dihydrolipoyl-E2/H (M00881)
